Recon4_BRCA (SysBioChalmers/EnzymeConstrained_humanModels): Chondroitin / heparan sulfate biosynthesis
Organism: Homo sapiens
43 reactions and 43 genes.

1. HMR_7200, EC 2.4.2.26
   [protein]-L-serine + UDP-xylose -> UDP + Xyl-L-Ser-[protein]  (endoplasmic reticulum)
   Genes: XYLT2 or XYLT1

2. HMR_7202, EC 2.4.1.133
   UDP-galactose + Xyl-L-Ser-[protein] -> Gal-Xyl-L-Ser-[protein] + UDP  (Golgi apparatus)
   Genes: B4GALT7

3. HMR_7203, EC 2.4.1.134
   Gal-Xyl-L-Ser-[protein] + UDP-galactose -> Gal2-Xyl-L-Ser-[protein] + UDP  (Golgi apparatus)
   Genes: B3GALT6

4. HMR_7205, EC 2.4.1.135
   Gal2-Xyl-L-Ser-[protein] + UDP-glucuronate -> 3-beta-D-glucuronosyl-3-beta-D-galactosyl-4-beta-D-galactosyl-O-beta-D-xylosylprotein + UDP  (Golgi apparatus)
   Genes: B3GAT1 or B3GAT2 or B3GAT3

5. HMR_7206, EC 2.4.1.174
   3-beta-D-glucuronosyl-3-beta-D-galactosyl-4-beta-D-galactosyl-O-beta-D-xylosylprotein + UDP-N-acetyl-D-galactosamine -> chondroitin sulfate precursor (GalNAc-GlcA-(Gal)2-Xyl-L-Ser (protein)) + UDP  (Golgi apparatus)
   Genes: CSGALNACT1 or CSGALNACT2

6. HMR_7491, EC 2.8.2.5, 2.8.2.35
   chondroitin sulfate precursor (GalNAc-GlcA-(Gal)2-Xyl-L-Ser (protein)) + 2 PAPS -> chondroitin sulfate A (GalNAc4S-GlcA), B (IdoA2S-GalNAc4S), and E (GalNAc4,6diS-GlcA), precursor 1 + 2 PAP  (Golgi apparatus)
   Genes: CHST12 or CHST14 or CHST11 or CHST13

7. HMR_7492, EC 2.8.2.17
   chondroitin sulfate A (GalNAc4S-GlcA), B (IdoA2S-GalNAc4S), and E (GalNAc4,6diS-GlcA), precursor 1 + 2 PAPS -> chondroitin sulfate E (GalNAc4,6diS-GlcA), precursor 2 + 2 PAP  (Golgi apparatus)
   Genes: CHST7

8. HMR_7493, EC 2.4.1.175, 2.4.1.226
   chondroitin sulfate E (GalNAc4,6diS-GlcA), precursor 2 + UDP-glucuronate -> chondroitin sulfate E (GalNAc4,6diS-GlcA), precursor 3 + UDP  (Golgi apparatus)
   Genes: CHPF2 or CHPF or CHSY1 or CHSY3

9. HMR_7494, EC 2.4.1.226
   chondroitin sulfate E (GalNAc4,6diS-GlcA), precursor 3 + UDP-N-acetylglucosamine -> chondroitin sulfate E (GalNAc4,6diS-GlcA), precursor 4 + UDP  (Golgi apparatus)
   Genes: CHPF or CHSY1 or CSGALNACT1 or CSGALNACT2 or CHSY3

10. HMR_7551
   chondroitin sulfate E (GalNAc4,6diS-GlcA), precursor 4 + PAPS -> chondroitin sulfate E (GalNAc4,6diS-GlcA), precursor 5a + PAP  (Golgi apparatus)
   Genes: CHST12 or CHST14 or CHST11 or CHST13

11. HMR_7553, EC 2.8.2.17
   chondroitin sulfate E (GalNAc4,6diS-GlcA), precursor 5a + PAPS -> chondroitin sulfate E (GalNAc4,6diS-GlcA) proteoglycan + PAP  (Golgi apparatus)
   Genes: CHST7

12. HMR_7552, EC 2.8.2.17, 2.8.2.33
   chondroitin sulfate E (GalNAc4,6diS-GlcA), precursor 4 + PAPS -> chondroitin sulfate E (GalNAc4,6diS-GlcA), precursor 5b + PAP  (Golgi apparatus)
   Genes: CHST3 or CHST7 or CHST15

13. HMR_7495, EC 2.4.1.175, 2.4.1.226
   chondroitin sulfate A (GalNAc4S-GlcA), B (IdoA2S-GalNAc4S), and E (GalNAc4,6diS-GlcA), precursor 1 + UDP-glucuronate -> chondroitin sulfate A (GalNAc4S-GlcA) and B (IdoA2S-GalNAc4S), precursor 2 + UDP  (Golgi apparatus)
   Genes: CHPF2 or CHPF or CHSY1 or CHSY3

14. HMR_7496, EC 2.4.1.226
   chondroitin sulfate A (GalNAc4S-GlcA) and B (IdoA2S-GalNAc4S), precursor 2 + UDP-N-acetylglucosamine -> chondroitin sulfate A (GalNAc4S-GlcA) and B (IdoA2S-GalNAc4S), precursor 3 + UDP  (Golgi apparatus)
   Genes: CHPF or CHSY1 or CSGALNACT1 or CSGALNACT2 or CHSY3

15. HMR_7497
   chondroitin sulfate A (GalNAc4S-GlcA) and B (IdoA2S-GalNAc4S), precursor 3 -> chondroitin sulfate B (IdoA2S-GalNAc4S), precursor 4  (Golgi apparatus)

16. HMR_7509, EC 2.8.2.5, 2.8.2.35
   chondroitin sulfate B (IdoA2S-GalNAc4S), precursor 4 + PAPS -> chondroitin sulfate B (IdoA2S-GalNAc4s), precursor 5 + PAP  (Golgi apparatus)
   Genes: CHST12 or CHST14 or CHST11 or CHST13

17. HMR_7510, EC 5.1.3.19, 2.8.2.-
   chondroitin sulfate B (IdoA2S-GalNAc4s), precursor 5 + PAPS -> chondroitin sulfate B - dermatan sulfate (IdoA2S-GalNAc4S) proteoglycan + PAP  (Golgi apparatus)
   Genes: DSE or UST

18. HMR_7498
   chondroitin sulfate A (GalNAc4S-GlcA) and B (IdoA2S-GalNAc4S), precursor 3 + PAPS -> chondroitin sulfate A (GalNAc4S-GlcA) proteoglycan + PAP  (Golgi apparatus)
   Genes: CHST12 or CHST14 or CHST11 or CHST13

19. HMR_7519, EC 2.8.2.17, 2.8.2.33
   chondroitin sulfate precursor (GalNAc-GlcA-(Gal)2-Xyl-L-Ser (protein)) + 2 PAPS -> chondroitin sulfate C (GalNAc6S-GlcA) and D (GlcNAc6S-GlcA2S), precursor 1 + 2 PAP  (Golgi apparatus)
   Genes: CHST3 or CHST7 or CHST15

20. HMR_7520, EC 2.4.1.175, 2.4.1.226
   chondroitin sulfate C (GalNAc6S-GlcA) and D (GlcNAc6S-GlcA2S), precursor 1 + UDP-glucuronate -> chondroitin sulfate C (GalNAc6S-GlcA), precursor 2 + UDP  (Golgi apparatus)
   Genes: CHPF2 or CHPF or CHSY1 or CHSY3

21. HMR_7521, EC 2.4.1.226
   chondroitin sulfate C (GalNAc6S-GlcA), precursor 2 + UDP-N-acetylglucosamine -> chondroitin sulfate C (GalNAc6S-GlcA), precursor 3 + UDP  (Golgi apparatus)
   Genes: CHPF or CHSY1 or CSGALNACT1 or CSGALNACT2 or CHSY3

22. HMR_7522, EC 2.8.2.17, 2.8.2.33
   chondroitin sulfate C (GalNAc6S-GlcA), precursor 3 + PAPS -> chondroitin sulfate C (GalNAc6S-GlcA) proteoglycan + PAP  (Golgi apparatus)
   Genes: CHST3 or CHST7 or CHST15

23. HMR_7534, EC 2.8.2.-
   chondroitin sulfate C (GalNAc6S-GlcA) and D (GlcNAc6S-GlcA2S), precursor 1 + PAPS -> chondroitin sulfate D (GlcNAc6S-GlcA2S) precursor 2 + PAP  (Golgi apparatus)
   Genes: UST

24. HMR_7535, EC 2.4.1.175, 2.4.1.226
   chondroitin sulfate D (GlcNAc6S-GlcA2S) precursor 2 + UDP-glucuronate -> chondroitin sulfate D (GlcNAc6S-GlcA2S), precursor 3 + UDP  (Golgi apparatus)
   Genes: CHPF2 or CHPF or CHSY1 or CHSY3

25. HMR_7536, EC 2.4.1.226
   chondroitin sulfate D (GlcNAc6S-GlcA2S), precursor 3 + UDP-N-acetylglucosamine -> chondroitin sulfate D (GlcNAc6S-GlcA2S), precursor 4 + UDP  (Golgi apparatus)
   Genes: CHPF or CHSY1 or CSGALNACT1 or CSGALNACT2 or CHSY3

26. HMR_7537, EC 2.8.2.17, 2.8.2.33
   chondroitin sulfate D (GlcNAc6S-GlcA2S), precursor 4 + PAPS -> chondroitin sulfate D (GlcNAc6S-GlcA2S), precursor 5 + PAP  (Golgi apparatus)
   Genes: CHST3 or CHST7 or CHST15

27. HMR_7538, EC 2.8.2.-
   chondroitin sulfate D (GlcNAc6S-GlcA2S), precursor 5 + PAPS -> chondroitin sulfate D (GlcNAc6S-GlcA2S) proteoglycan + PAP  (Golgi apparatus)
   Genes: UST

28. HMR_7207, EC 2.4.1.223
   3-beta-D-glucuronosyl-3-beta-D-galactosyl-4-beta-D-galactosyl-O-beta-D-xylosylprotein + UDP-N-acetylglucosamine -> heparan sulfate, precursor 1 + UDP  (Golgi apparatus)
   Genes: EXTL3 or EXTL2

29. HMR_7208, EC 2.4.1.224, 2.4.1.225
   heparan sulfate, precursor 1 + UDP-glucuronate -> heparan sulfate, precursor 2 + UDP  (Golgi apparatus)
   Genes: EXT2 or EXT1

30. HMR_7209, EC 2.4.1.223, 2.4.1.224, 2.4.1.225
   heparan sulfate, precursor 2 + UDP-N-acetylglucosamine -> heparan sulfate, precursor 3 + UDP  (Golgi apparatus)
   Genes: EXTL3 or EXT2 or EXTL1 or EXT1

31. HMR_7210, EC 2.4.1.224, 2.4.1.225
   heparan sulfate, precursor 3 + UDP-glucuronate -> heparan sulfate, precursor 4 + UDP  (Golgi apparatus)
   Genes: EXT2 or EXT1

32. HMR_7211, EC 2.4.1.223, 2.4.1.224, 2.4.1.225
   heparan sulfate, precursor 4 + UDP-N-acetylglucosamine -> heparan sulfate, precursor 5 + UDP  (Golgi apparatus)
   Genes: EXTL3 or EXT2 or EXTL1 or EXT1

33. HMR_7212, EC 2.4.1.224, 2.4.1.225
   heparan sulfate, precursor 5 + UDP-glucuronate -> heparan sulfate, precursor 6 + UDP  (Golgi apparatus)
   Genes: EXT2 or EXT1

34. HMR_7213, EC 2.4.1.223, 2.4.1.224, 2.4.1.225
   heparan sulfate, precursor 6 + UDP-N-acetylglucosamine -> heparan sulfate, precursor 7 + UDP  (Golgi apparatus)
   Genes: EXTL3 or EXT2 or EXTL1 or EXT1

35. HMR_7214, EC 2.4.1.224, 2.4.1.225
   heparan sulfate, precursor 7 + UDP-glucuronate -> heparan sulfate, precursor 8 + UDP  (Golgi apparatus)
   Genes: EXT2 or EXT1

36. HMR_7215, EC 2.4.1.223, 2.4.1.224, 2.4.1.225
   heparan sulfate, precursor 8 + UDP-N-acetylglucosamine -> heparan sulfate, precursor 9 + UDP  (Golgi apparatus)
   Genes: EXTL3 or EXT2 or EXTL1 or EXT1

37. HMR_7216, EC 2.8.2.8
   4 H2O + heparan sulfate, precursor 9 + 4 PAPS -> 4 acetate + heparan sulfate, precursor 10 + 4 PAP  (Golgi apparatus)
   Genes: NDST1 or NDST4 or NDST3 or NDST2

38. HMR_7217, EC 5.1.3.17
   heparan sulfate, precursor 10 -> heparan sulfate, precursor 11  (Golgi apparatus)
   Genes: GLCE

39. HMR_7218, EC 2.8.2.-
   heparan sulfate, precursor 11 + 2 PAPS -> heparan sulfate, precursor 12 + 2 PAP  (Golgi apparatus)
   Genes: HS2ST1

40. HMR_7219, EC 2.8.2.-
   heparan sulfate, precursor 12 + 3 PAPS -> heparan sulfate, precursor 13 + 3 PAP  (Golgi apparatus)
   Genes: HS6ST1 or HS6ST2 or HS6ST3

41. HMR_7220, EC 2.8.2.23
   heparan sulfate, precursor 13 + PAPS -> heparan sulfate, precursor 14 + PAP  (Golgi apparatus)
   Genes: HS3ST1 or HS3ST4 or HS3ST5

42. HMR_7221, EC 2.8.2.23, 2.8.2.29
   heparan sulfate, precursor 14 + PAPS -> heparan sulfate, precursor 15 + PAP  (Golgi apparatus)
   Genes: HS3ST2 or HS3ST4 or HS3ST5

43. HMR_7222, EC 2.8.2.23, 2.8.2.30
   heparan sulfate, precursor 15 + PAPS -> heparan sulfate proteoglycan + PAP  (Golgi apparatus)
   Genes: HS3ST1 or HS3ST3B1 or HS3ST3A1 or HS3ST6 or HS3ST4 or HS3ST5